One subsystem of AGORA2 Streptococcus agalactiae str Gottschalk 13227, a genome-scale metabolic model of Streptococcus agalactiae str Gottschalk 13227, version 2.01: 5 reactions and 10 genes.

1. acetolactate decarboxylase, EC 4.1.1.5
   (S)-2-Acetolactate + H+ -> (R)-Acetoin + CO2  (cytosol)
   Genes: SAG0210_RS117100 or WP_000005478.1

2. acetoin dehydrogenase complex, EC 2.3.1.190
   (R)-Acetoin + CoA + NAD+ <-> Acetaldehyde + Acetyl-CoA + H+ + NADH  (cytosol)
   Genes: SAG0210_RS118835 and SAG0210_RS118840 and SAG0210_RS118845 and SAG0210_RS118850

3. R R butanediol dehydrogenase, EC 1.1.1.4
   R R 2 3 Butanediol + NAD+ <-> (R)-Acetoin + H+ + NADH  (cytosol)
   Genes: SAG0210_RS112860

4. acetoacetyl-CoA reductase reversible
   Acetoacetyl-CoA + H+ + NADPH -> (S)-3-hydroxybutanoyl-CoA(4-) + NADP+  (cytosol)
   Genes: (SAG0210_RS112455 or WP_000153115.1) or (WP_000153115.1 or SAG0210_RS112455)

5. succinate-semialdehyde dehydrogenase (NAD), reversible, EC 1.2.1.16, 1.2.1.24
   H2O + NAD+ + Succinic semialdehyde <-> 2 H+ + NADH + Succinate  (cytosol)
   Genes: SAG0210_RS119940

Genes: SAG0210_RS117100, WP_000005478.1, SAG0210_RS118835, SAG0210_RS118840, SAG0210_RS118845, SAG0210_RS118850, SAG0210_RS112860, SAG0210_RS112455, WP_000153115.1, SAG0210_RS119940

Subsystem: Butanoate metabolism